One subsystem of Lactobacillus parabuchneri strain IPLA 11117 (Tjmoutinho/Lactobacillus), a genome-scale metabolic model of Lentilactobacillus parabuchneri: 8 reactions and 8 genes.
The model file names no subsystems; reactions are grouped by the subsystem or pathway that their identifiers have in BiGG, VMH, KEGG or MetaCyc, so a group may be only a fragment of its pathway.

1. (R)-Glycerate:NAD+ oxidoreductase, EC 1.1.1.60
   NAD + Glycerate <=> NADH + H+ + Tartronate semialdehyde  (cytosol)
   Genes: 152331_._15_._peg_._1466 or 152331_._15_._peg_._1466

2. (R)-Glycerate:NADP+ oxidoreductase, EC 1.1.1.60
   NADP + Glycerate <=> NADPH + H+ + Tartronate semialdehyde  (cytosol)
   Genes: 152331_._15_._peg_._1466 or 152331_._15_._peg_._1466

3. Glycolate:NADP+ oxidoreductase, EC 1.1.1.26, 1.1.1.79
   NADP + Glycolate <=> NADPH + Glyoxalate + H+  (cytosol)
   Genes: 152331_._15_._peg_._2499 and 152331_._15_._peg_._2499

4. Glycolate:NAD+ oxidoreductase, EC 1.1.1.26, 1.1.1.29, 1.1.99.14
   NAD + Glycolate <=> NADH + Glyoxalate + H+  (cytosol)
   Genes: (152331_._15_._peg_._2499 and 152331_._15_._peg_._2499) or 152331_._15_._peg_._2499

5. 4-hydroxy-2-oxoglutarate glyoxylate-lyase (pyruvate-forming), EC 4.1.3.16, 4.1.3.42
   4-Hydroxy-2-oxoglutarate <=> Pyruvate + Glyoxalate  (cytosol)
   Genes: ((152331_._15_._peg_._1441 or 152331_._15_._peg_._2211 or 152331_._15_._peg_._2676) and (152331_._15_._peg_._1441 or 152331_._15_._peg_._2211 or 152331_._15_._peg_._2676)) or (152331_._15_._peg_._1441 or 152331_._15_._peg_._2211 or 152331_._15_._peg_._2676)

6. glycine synthase, EC 1.4.4.2, 1.8.1.4, 2.1.2.10
   NAD + Glycine + Tetrahydrofolate <=> NADH + CO2 + NH3 + 5-10-Methylenetetrahydrofolate  (cytosol)
   Genes: 152331_._15_._peg_._1744

7. Formate:NAD+ oxidoreductase, EC 1.17.1.9, 1.2.1.2
   NAD + Formate => NADH + CO2  (cytosol)
   Genes: 152331_._15_._peg_._2229

8. hydroxypyruvate carboxy-lyase (glycolaldehyde-forming), EC 4.1.1.40
   H+ + Hydroxypyruvate <=> CO2 + Glycolaldehyde  (cytosol)
   Genes: 152331_._15_._peg_._1258

Genes: 152331_._15_._peg_._1466, 152331_._15_._peg_._2499, 152331_._15_._peg_._1744, 152331_._15_._peg_._1441, 152331_._15_._peg_._2211, 152331_._15_._peg_._2676, 152331_._15_._peg_._2229, 152331_._15_._peg_._1258

Subsystem: Glyoxylate and dicarboxylate metabolism